# Lipoic acid metabolism - Pantoea sp. PSNIH2
KEGG pathway panp00785
Organism: Pantoea sp. PSNIH2 (Prokaryotes > Bacteria > Enterobacteria > Pantoea)
Genes are placed on KEGG's reference pathway by orthology. The organism may not use every step.
Class: Metabolism > Metabolism of cofactors and vitamins

Pyruvate oxidation, pyruvate => acetyl-CoA (module M00307, complete in this genome)
1. Pyruvate + Thiamin diphosphate => 2-(alpha-Hydroxyethyl)thiamine diphosphate. Pyruvate + Thiamin diphosphate <=> 2-(alpha-Hydroxyethyl)thiamine diphosphate + CO2 (R00014, EC 1.2.4.1). Catalysed by pyruvate dehydrogenase E1 component: aceE (PSNIH2_14315).
2. 2-(alpha-Hydroxyethyl)thiamine diphosphate + Enzyme N6-(lipoyl)lysine <=> [Dihydrolipoyllysine-residue acetyltransferase] S-acetyldihydrolipoyllysine + Thiamin diphosphate (R03270, EC 1.2.4.1). Catalysed by pyruvate dehydrogenase E1 component: aceE.
3. [Dihydrolipoyllysine-residue acetyltransferase] S-acetyldihydrolipoyllysine => Acetyl-CoA + Enzyme N6-(dihydrolipoyl)lysine. Acetyl-CoA + Enzyme N6-(dihydrolipoyl)lysine <=> CoA + [Dihydrolipoyllysine-residue acetyltransferase] S-acetyldihydrolipoyllysine (R02569, EC 2.3.1.12). Catalysed by pyruvate dehydrogenase E2 component (dihydrolipoyllysine-residue acetyltransferase): aceF (PSNIH2_14310).
- Alternative to steps 1-3: Pyruvate => Acetyl-CoA. Pyruvate + CoA + NAD+ <=> Acetyl-CoA + CO2 + NADH + H+ (R00209, EC 1.2.1.104). Catalysed by pyruvate dehydrogenase E1 component: aceE; dihydrolipoyl dehydrogenase: PSNIH2_14305; pyruvate dehydrogenase E2 component (dihydrolipoyllysine-residue acetyltransferase): aceF.
4. Enzyme N6-(dihydrolipoyl)lysine <=> Enzyme N6-(lipoyl)lysine. Enzyme N6-(dihydrolipoyl)lysine + NAD+ <=> Enzyme N6-(lipoyl)lysine + NADH + H+ (R07618, EC 1.8.1.4). Catalysed by dihydrolipoyl dehydrogenase: PSNIH2_14305.

Lipoic acid biosynthesis, plants and bacteria, octanoyl-ACP => dihydrolipoyl-E2/H (module M00881, complete in this genome)
1. Octanoyl-[acp] => [Lipoyl-carrier protein E2]-N6-octanoyl-L-lysine. Octanoyl-[acp] + Lipoyl-carrier protein E2 <=> [Lipoyl-carrier protein E2]-N6-octanoyl-L-lysine + Acyl-carrier protein (R12427, EC 2.3.1.181). Catalysed by lipoyl(octanoyl) transferase: PSNIH2_12315.
2. [Lipoyl-carrier protein E2]-N6-octanoyl-L-lysine => Enzyme N6-(dihydrolipoyl)lysine. [Lipoyl-carrier protein E2]-N6-octanoyl-L-lysine + [Fe-S] cluster scaffold protein carrying a [4Fe-4S]2+ cluster + 2 S-Adenosyl-L-methionine + 2 Reduced [2Fe-2S] ferredoxin + 8 H+ <=> Enzyme N6-(dihydrolipoyl)lysine + [Fe-S] cluster scaffold protein + 2 Hydrogen sulfide + 4 Fe2+ + 2 L-Methionine + 2 5'-Deoxyadenosine + 2 Oxidized [2Fe-2S] ferredoxin (R12423, EC 2.8.1.8). Catalysed by lipoyl synthase: PSNIH2_12320.
3. From the substrate of step 1: Octanoyl-[acp] => [Glycine cleavage system H]-N6-octanoyl-L-lysine. Octanoyl-[acp] + Glycine cleavage system H <=> [Glycine cleavage system H]-N6-octanoyl-L-lysine + Acyl-carrier protein (R12428, EC 2.3.1.181). Catalysed by lipoyl(octanoyl) transferase: PSNIH2_12315.
4. [Glycine cleavage system H]-N6-octanoyl-L-lysine => Dihydrolipoylprotein. [Glycine cleavage system H]-N6-octanoyl-L-lysine + [Fe-S] cluster scaffold protein carrying a [4Fe-4S]2+ cluster + 2 S-Adenosyl-L-methionine + 2 Reduced [2Fe-2S] ferredoxin + 8 H+ <=> Dihydrolipoylprotein + [Fe-S] cluster scaffold protein + 2 Hydrogen sulfide + 4 Fe2+ + 2 L-Methionine + 2 5'-Deoxyadenosine + 2 Oxidized [2Fe-2S] ferredoxin (R12424, EC 2.8.1.8). Catalysed by lipoyl synthase: PSNIH2_12320.

Glycine cleavage system (module M00621, complete in this genome)
1. Glycine + Lipoylprotein <=> [Protein]-S8-aminomethyldihydrolipoyllysine + CO2 (R03425, EC 1.4.4.2). Catalysed by glycine cleavage system P protein (glycine dehydrogenase): PSNIH2_01910.
2. [Protein]-S8-aminomethyldihydrolipoyllysine + Tetrahydrofolate <=> Dihydrolipoylprotein + 5,10-Methylenetetrahydrofolate + Ammonia (R04125, EC 2.1.2.10). Catalysed by glycine cleavage system T protein (aminomethyltransferase): gcvT (PSNIH2_01900).
3. Dihydrolipoylprotein <=> Lipoylprotein. Dihydrolipoylprotein + NAD+ <=> Lipoylprotein + NADH + H+ (R03815, EC 1.8.1.4). Catalysed by dihydrolipoyl dehydrogenase: PSNIH2_14305.
4. From the substrate of step 2: Glycine + Tetrahydrofolate => Ammonia + 5,10-Methylenetetrahydrofolate. Glycine + Tetrahydrofolate + NAD+ <=> 5,10-Methylenetetrahydrofolate + Ammonia + CO2 + NADH + H+ (R01221, EC 1.4.1.27). Catalysed by glycine cleavage system P protein (glycine dehydrogenase): PSNIH2_01910; dihydrolipoyl dehydrogenase: PSNIH2_14305; glycine cleavage system T protein (aminomethyltransferase): gcvT; glycine cleavage system H protein: PSNIH2_01905.

Further reactions
- 2-Oxoglutarate + Thiamin diphosphate => 3-Carboxy-1-hydroxypropyl-ThPP. 2-Oxoglutarate + Thiamin diphosphate <=> 3-Carboxy-1-hydroxypropyl-ThPP + CO2 (R00621, EC 1.2.4.2). Catalysed by 2-oxoglutarate dehydrogenase E1 component: PSNIH2_12005.
- 3-Carboxy-1-hydroxypropyl-ThPP + Enzyme N6-(lipoyl)lysine <=> [Dihydrolipoyllysine-residue succinyltransferase] S-succinyldihydrolipoyllysine + Thiamin diphosphate (R03316, EC 1.2.4.2). Catalysed by 2-oxoglutarate dehydrogenase E1 component: PSNIH2_12005.
- [Dihydrolipoyllysine-residue succinyltransferase] S-glutaryldihydrolipoyllysine => Enzyme N6-(dihydrolipoyl)lysine + Glutaryl-CoA. Glutaryl-CoA + Enzyme N6-(dihydrolipoyl)lysine <=> CoA + [Dihydrolipoyllysine-residue succinyltransferase] S-glutaryldihydrolipoyllysine (R02571, EC 2.3.1.61). Catalysed by 2-oxoglutarate dehydrogenase E2 component (dihydrolipoamide succinyltransferase): PSNIH2_12000.
- [Dihydrolipoyllysine-residue succinyltransferase] S-succinyldihydrolipoyllysine => Succinyl-CoA + Enzyme N6-(dihydrolipoyl)lysine. Succinyl-CoA + Enzyme N6-(dihydrolipoyl)lysine <=> CoA + [Dihydrolipoyllysine-residue succinyltransferase] S-succinyldihydrolipoyllysine (R02570, EC 2.3.1.61). Catalysed by 2-oxoglutarate dehydrogenase E2 component (dihydrolipoamide succinyltransferase): PSNIH2_12000.

Modules complete in this genome
- Glycine cleavage system (M00621)
- Pyruvate oxidation, pyruvate => acetyl-CoA (M00307)
- Lipoic acid biosynthesis, plants and bacteria, octanoyl-ACP => dihydrolipoyl-E2/H (M00881)
